A KEGG organism pathway
Organism: Paracoccus sp. AK26 (Prokaryotes > Bacteria > Alphaproteobacteria > Paracoccus)
Genes are placed on KEGG's reference pathway by orthology. The organism may not use every step.

Reaction sequence 1 (genes listed for only part of it):
Step 1: L-Glutamate => 4-Aminobutanoate. Reaction R00261. No gene is listed for this step.
Step 2: 4-Aminobutanoate <=> Succinate semialdehyde. 4-Aminobutanoate + 2-Oxoglutarate <=> Succinate semialdehyde + L-Glutamate (R01648, EC 2.6.1.19). Catalysed by 4-aminobutyrate aminotransferase: FIU66_01835. Alternatively: 4-Aminobutanoate + Pyruvate <=> Succinate semialdehyde + L-Alanine (R10178, EC 2.6.1.96). Catalysed by 4-aminobutyrate---pyruvate transaminase: FIU66_01330.
Step 3: Succinate semialdehyde => Succinate. Succinate semialdehyde + NAD+ + H2O <=> Succinate + NADH + H+ (R00713, EC 1.2.1.16). Catalysed by succinate-semialdehyde dehydrogenase / glutarate-semialdehyde dehydrogenase: FIU66_12480, FIU66_03530. Alternatively: Succinate semialdehyde + NADP+ + H2O <=> Succinate + NADPH + H+ (R00714, EC 1.2.1.16, 1.2.1.79). Catalysed by succinate-semialdehyde dehydrogenase / glutarate-semialdehyde dehydrogenase: FIU66_12480, FIU66_03530.

Reaction sequence 2 (genes listed for only part of it):
Step 1: Acetyl-CoA <=> Acetoacetyl-CoA. 2 Acetyl-CoA <=> CoA + Acetoacetyl-CoA (R00238, EC 2.3.1.9). Catalysed by acetyl-CoA C-acetyltransferase: FIU66_15685, FIU66_00310, FIU66_00795, FIU66_02500, FIU66_06490.
Step 2: Acetoacetyl-CoA + Acetyl-CoA => (S)-3-Hydroxy-3-methylglutaryl-CoA. Reaction R01978. No gene is listed for this step.
Step 3: (S)-3-Hydroxy-3-methylglutaryl-CoA => Acetoacetate + Acetyl-CoA. (S)-3-Hydroxy-3-methylglutaryl-CoA <=> Acetyl-CoA + Acetoacetate (R01360, EC 4.1.3.4). Catalysed by hydroxymethylglutaryl-CoA lyase: FIU66_17670, FIU66_05070, FIU66_08170.
Step 4: Acetoacetate <=> (R)-3-Hydroxybutanoate. (R)-3-Hydroxybutanoate + NAD+ <=> Acetoacetate + NADH + H+ (R01361, EC 1.1.1.30). Catalysed by 3-hydroxybutyrate dehydrogenase: FIU66_06075.
Step 5: From the product of step 3: Acetoacetate => Acetone. Reaction R01366. No gene is listed for this step.

Further reactions:
- Acetoacetate <=> Acetoacetyl-CoA. Succinyl-CoA + Acetoacetate <=> Succinate + Acetoacetyl-CoA (R00410, EC 2.8.3.5). Catalysed by 3-oxoacid CoA-transferase subunit A: FIU66_03075; 3-oxoacid CoA-transferase subunit B: FIU66_03070.
- Succinate <=> Fumarate. Quinone + Succinate <=> Hydroquinone + Fumarate (R02164, EC 1.3.5.1). Catalysed by succinate dehydrogenase flavoprotein subunit: FIU66_10000; succinate dehydrogenase iron-sulfur subunit: FIU66_09980; succinate dehydrogenase cytochrome b subunit: sdhC (FIU66_10010); succinate dehydrogenase membrane anchor subunit: FIU66_10005.
- Pyruvate => (S)-2-Acetolactate. (S)-2-Acetolactate + CO2 <=> 2 Pyruvate (R00226, EC 2.2.1.6). Catalysed by acetolactate synthase I/II/III large subunit: FIU66_10530, FIU66_03705; acetolactate synthase I/III small subunit: ilvN (FIU66_10535).
- Crotonoyl-CoA <=> (S)-3-Hydroxybutanoyl-CoA. (S)-3-Hydroxybutanoyl-CoA <=> Crotonoyl-CoA + H2O (R03026, EC 4.2.1.150, 4.2.1.17). Catalysed by short-chain-enoyl-CoA hydratase: FIU66_13550; 3-hydroxyacyl-CoA dehydrogenase / enoyl-CoA hydratase / 3-hydroxybutyryl-CoA epimerase: FIU66_06480.
- (S)-3-Hydroxybutanoyl-CoA <=> Acetoacetyl-CoA. (S)-3-Hydroxybutanoyl-CoA + NAD+ <=> Acetoacetyl-CoA + NADH + H+ (R01975, EC 1.1.1.35). Catalysed by 3-hydroxyacyl-CoA dehydrogenase / enoyl-CoA hydratase / 3-hydroxybutyryl-CoA epimerase: FIU66_06480; 3-hydroxyacyl-CoA dehydrogenase: FIU66_16775, FIU66_15690.
- (S)-3-Hydroxybutanoyl-CoA <=> Acetoacetyl-CoA. (S)-3-Hydroxybutanoyl-CoA + NADP+ <=> Acetoacetyl-CoA + NADPH + H+ (R01976, EC 1.1.1.157). Catalysed by 3-hydroxybutyryl-CoA dehydrogenase: FIU66_11155.
- (S)-3-Hydroxybutanoyl-CoA <=> (R)-3-Hydroxybutanoyl-CoA (R03276, EC 5.1.2.3). Catalysed by 3-hydroxyacyl-CoA dehydrogenase / enoyl-CoA hydratase / 3-hydroxybutyryl-CoA epimerase: FIU66_06480.
- (R)-3-Hydroxybutanoyl-CoA <=> Acetoacetyl-CoA. (R)-3-Hydroxybutanoyl-CoA + NADP+ <=> Acetoacetyl-CoA + NADPH + H+ (R01977, EC 1.1.1.36). Catalysed by acetoacetyl-CoA reductase: phbB (FIU66_02495).
- (R)-3-Hydroxybutanoyl-CoA <=> Crotonoyl-CoA. (R)-3-Hydroxybutanoyl-CoA <=> Crotonoyl-CoA + H2O (R03027, EC 4.2.1.55). Catalysed by 3-hydroxybutyryl-CoA dehydratase: FIU66_09615.
- (R)-3-Hydroxybutanoyl-CoA <=> Poly-beta-hydroxybutyrate. n (R)-3-Hydroxybutanoyl-CoA <=> Poly-beta-hydroxybutyrate + n CoA (R04254, EC 2.3.1.304). Catalysed by poly[(R)-3-hydroxyalkanoate] polymerase subunit PhaC: FIU66_15940, FIU66_15635, phaC (FIU66_08380).
- Poly-beta-hydroxybutyrate <=> (R)-3-((R)-3-Hydroxybutanoyloxy)butanoate. Poly-beta-hydroxybutyrate + H2O <=> Poly[(R)-3-hydroxybutanoate]x + (R)-3-((R)-3-Hydroxybutanoyloxy)butanoate (R05118, EC 3.1.1.75). Catalysed by poly(3-hydroxybutyrate) depolymerase: phaZ (FIU66_08385).

The pathway described above: Butanoate metabolism - Paracoccus sp. AK26
KEGG pathway paak00650
Class: Metabolism > Carbohydrate metabolism
